Cofactor and Prosthetic Group Metabolism in an organism or community that the file does not name
Subsystem of SRR9222373.asm1 (Gibbons-Lab/2021_microbiome_course_data), a genome-scale metabolic model of an organism or community that the file does not name. It holds 21 reactions and 19 genes.
The model file names no subsystems; reactions are grouped by the subsystem or pathway that their identifiers have in BiGG, VMH, KEGG or MetaCyc, so a group may be only a fragment of its pathway.

reaction | equation | compartment | EC | gene rule | PMID
Aminopyrimidine aminohydrolase | H2O + Thiamin → 4-Amino-5-hydroxymethyl-2-methylpyrimidine + 4-Methyl-5-(2-hydroxyethyl)-thiazole + H+ | cytosol | - | - | -
Hydroxymethylpyrimidine kinase (ATP) | 4-Amino-5-hydroxymethyl-2-methylpyrimidine + ATP → 4-Amino-2-methyl-5-phosphomethylpyrimidine + ADP + H+ | cytosol | - | k141_47_337 | -
4-(cytidine 5'-diphospho)-2-C-methyl-D-erythritol kinase | 4-(cytidine 5'-diphospho)-2-C-methyl-D-erythritol + ATP → 2-phospho-4-(cytidine 5'-diphospho)-2-C-methyl-D-erythritol + ADP + H+ | cytosol | - | k141_12_6 | -
Dephospho-CoA kinase | ATP + Dephospho-CoA → ADP + CoA + H+ | cytosol | - | k141_44_61 | -
GTP cyclohydrolase II | GTP + 3 H2O → 2 5 Diamino 6 hydroxy 4 5 phosphoribosylamino pyrimidine + Formate + 2 H+ + Diphosphate | cytosol | - | k141_47_452 | -
ATP:GTP 3'-diphosphotransferase | ATP + GTP → AMP + Guanosine 3'-diphosphate 5'-triphosphate + H+ | cytosol | 2.7.6.5 | k141_11_29 | -
6-hydroxymethyl-dihydropterin pyrophosphokinase | 6-hydroxymethyl dihydropterin + ATP → 6-hydroxymethyl-dihydropterin pyrophosphate + AMP + H+ | cytosol | - | k141_47_244 | -
Nucleotide phosphatase | Nicotinate D-ribonucleoside + Phosphate ⇌ Nicotinate + Alpha-D-Ribose 1-phosphate + H+ | cytosol | - | - | -
Purine-nucleoside phosphorylase | Phosphate + N Ribosylnicotinamide ⇌ Nicotinamide + Alpha-D-Ribose 1-phosphate + H+ | cytosol | - | - | -
Pantothenate synthase | Beta-Alanine + ATP + (R)-Pantoate → AMP + (R)-Pantothenate + Diphosphate + H+ | cytosol | - | k141_52_117 | -
Phosphopantothenate-cysteine ligase | D-4'-Phosphopantothenate + CTP + L-Cysteine → N-((R)-4-Phosphopantothenoyl)-L-cysteine + CMP + Diphosphate + H+ | cytosol | - | k141_47_424 | -
Pyridoxal kinase | ATP + Pyridoxal → ADP + Pyridoxal 5'-phosphate + H+ | cytosol | - | k141_27_172 | -
Riboflavin kinase | ATP + Riboflavin C17H20N4O6 → ADP + FMN C17H19N4O9P + H+ | cytosol | - | k141_47_414 | -
FMN adenylyltransferase | ATP + FMN C17H19N4O9P + H+ → FAD + Diphosphate | cytosol | - | k141_47_414 | -
Riboflavin synthase | 4-(1-D-Ribitylamino)-5-aminouracil + 3,4-dihydroxy-2-butanone 4-phosphate → 6,7-Dimethyl-8-(1-D-ribityl)lumazine + 2 H2O + Phosphate | cytosol | - | k141_47_453 | -
Staphyloferrin A Mediated Iron Acquisition | Fe2+ + Staphyloferrin A ⇌ Iron bound extracellular staphyloferrin A | extracellular space | - | k141_31_13 | -
Staphyloferrin B Mediated Iron Acquisition | Fe2+ + Staphyloferrin B ⇌ Iron bound extracellular staphyloferrin B | extracellular space | - | k141_31_13 | -
Superoxide dismutase | 2 Superoxide anion + 2 H+ → Hydrogen peroxide + O2 | cytosol | - | k141_50_27 | -
Hydrogen peroxide reductase (thioredoxin) | Hydrogen peroxide + Reduced thioredoxin → 2 H2O + Oxidized thioredoxin | cytosol | 1.11.1.15, 1.11.1.16 | k141_23_102 or k141_27_262 or k141_47_404 or (k141_23_102 and k141_23_103) or (k141_23_102 and k141_27_262) or (k141_27_262 and k141_47_404) or (k141_23_102 and k141_23_103 and k141_27_262) | -
Thiazole phosphate synthesis | ATP + L-Cysteine + 1-deoxy-D-xylulose 5-phosphate + L-Tyrosine → 4-Hydroxy-benzyl alcohol + 4-Methyl-5-(2-phosphoethyl)-thiazole + L-Alanine + AMP + CO2 + H2O + Diphosphate + H+ | cytosol | - | k141_27_7 | -
Uroporphyrinogen methyltransferase | 2 S-Adenosyl-L-methionine + Uroporphyrinogen III → 2 S-Adenosyl-L-homocysteine + Dihydrosirohydrochlorin + H+ | cytosol | - | k141_52_73 | -

Genes: k141_12_6, k141_44_61, k141_47_414, k141_47_452, k141_11_29, k141_47_337, k141_47_244, k141_52_117, k141_47_424, k141_27_172, k141_47_453, k141_31_13, k141_50_27, k141_23_102, k141_27_262, k141_47_404, k141_23_103, k141_27_7, k141_52_73